TCA cycle V (2-oxoglutarate synthase) in an organism or community that the file does not name
Subsystem of C_acetobutylicum (DriesClose/Validation-PaRMMoSaHN), a genome-scale metabolic model of an organism or community that the file does not name. It holds 25 reactions and 11 genes.

- H2O + Acetyl-CoA + Oxaloacetate → H+ + CoA + Citrate in the cytosol. acetyl-CoA:oxaloacetate C-acetyltransferase (thioester-hydrolysing) (EC 2.3.3.3, 2.3.3.16, 2.3.3.1, 4.1.3.7), encoded by BCPNCO_05135.
- Citrate ⇌ Isocitrate in the cytosol. citrate hydroxymutase (EC 4.2.1.3, 4.2.1.4), encoded by BCPNCO_05140.
- NADP + Isocitrate → CO2 + 2-Oxoglutarate + NADPH in the cytosol. Isocitrate:NADP+ oxidoreductase (decarboxylating) (EC 1.1.1.42), encoded by BCPNCO_05145.
- H+ + CO2 + Succinyl-CoA + 2 Reducedferredoxin ⇌ 2-Oxoglutarate + CoA + 2 Oxidizedferredoxin in the cytosol. 2-oxoglutarate synthase (EC 1.2.7.3, 1.2.7.9), encoded by BCPNCO_12570 and BCPNCO_12575.
- NADP + Isocitrate ⇌ H+ + NADPH + Oxalosuccinate in the cytosol. Isocitrate:NADP+ oxidoreductase (decarboxylating) (EC 1.1.1.42), encoded by BCPNCO_05145.
- H+ + Oxalosuccinate → CO2 + 2-Oxoglutarate in the cytosol. oxalosuccinate carboxy-lyase (2-oxoglutarate-forming) (EC 1.1.1.42), encoded by BCPNCO_05145.
- NADP + D-threo-Isocitric acid ⇌ H+ + NADPH + Oxalosuccinate in the cytosol. Isocitrate:NADP+ oxidoreductase (EC 1.1.1.42), encoded by BCPNCO_05145.
- NADP + D-erythro-Isocitric acid ⇌ H+ + NADPH + Oxalosuccinate in the cytosol. Isocitrate:NADP+ oxidoreductase (EC 1.1.1.42), encoded by BCPNCO_05145.
- Isocitrate ⇌ H2O + cis-Aconitate in the cytosol. isocitrate hydro-lyase (cis-aconitate-forming) (EC 4.2.1.3, 4.2.1.4), encoded by BCPNCO_05140.
- Citrate ⇌ H2O + cis-Aconitate in the cytosol. citrate hydro-lyase (cis-aconitate-forming) (EC 4.2.1.3, 4.2.1.4), encoded by BCPNCO_05140.
- D-threo-Isocitric acid ⇌ H2O + cis-Aconitate in the cytosol. isocitrate hydro-lyase (cis-aconitate-forming) (EC 4.2.1.3, 4.2.1.4), encoded by BCPNCO_05140.
- D-erythro-Isocitric acid ⇌ H2O + cis-Aconitate in the cytosol. isocitrate hydro-lyase (cis-aconitate-forming) (EC 4.2.1.3, 4.2.1.4), encoded by BCPNCO_05140.
- Citrate ⇌ D-threo-Isocitric acid in the cytosol. citrate hydroxymutase (EC 4.2.1.3, 4.2.1.4), encoded by BCPNCO_05140.
- NADP + D-threo-Isocitric acid → CO2 + 2-Oxoglutarate + NADPH in the cytosol. Isocitrate:NADP+ oxidoreductase (decarboxylating) (EC 1.1.1.42), encoded by BCPNCO_05145.
- Citrate ⇌ D-erythro-Isocitric acid in the cytosol. citrate hydroxymutase (EC 4.2.1.3, 4.2.1.4), encoded by BCPNCO_05140.
- NADP + D-erythro-Isocitric acid → CO2 + 2-Oxoglutarate + NADPH in the cytosol. Isocitrate:NADP+ oxidoreductase (decarboxylating) (EC 1.1.1.42), encoded by BCPNCO_05145.
- L-Malate ⇌ H2O + Fumarate in the cytosol. (S)-malate hydro-lyase (fumarate-forming) (EC 4.2.1.2), encoded by BCPNCO_01520 or BCPNCO_08550.
- Fumarate + Menaquinol 8 → Succinate + Menaquinone 8 in the cytosol. fumarate reductase (EC 1.3.5.1), encoded by BCPNCO_00580.
- ATP + CoA + Succinate ⇌ Phosphate + ADP + Succinyl-CoA in the cytosol. Succinate:CoA ligase (ADP-forming) (EC 6.2.1.5), encoded by BCPNCO_19940 and BCPNCO_19945.
- Succinate + Ubiquinone-8 → Fumarate + Ubiquinol-8 in the cytosol. fumarate reductase complex (i.e. FRD, involved in anaerobic respiration, repressed in aerobic respiration) (EC 1.3.5.1), encoded by BCPNCO_05410.
- Fumarate + 2-Demethylmenaquinol 8 → Succinate + 2-Demethylmenaquinone 8 in the cytosol. fumarate reductase (EC 1.3.5.1), encoded by BCPNCO_00580.
- Succinate + Ubiquinone-6 → Fumarate + Ubiquinol-6 in the cytosol. Succinic dehydrogenase (EC 1.3.5.1), encoded by BCPNCO_05410.
- Fumarate [cytosol] + mql7 [extracellular space] ⇌ Succinate [cytosol] + Menaquinone 7 [extracellular space]. succinate dehydrogenase (menaquinol 7:0 proton) (EC 1.3.5.1), encoded by BCPNCO_00580.
- Fumarate [cytosol] + methymenaquinol 7 [extracellular space] → Succinate [cytosol] + methylmenaquinone 7 [extracellular space]. succinate dehydrogenase (methylmenaquinol 7: 0proton) (EC 1.3.5.1), encoded by BCPNCO_00580.
- H+ + ATP + CoA + Itaconate ⇌ Phosphate + ADP + Itaconyl-CoA in the cytosol. Itaconate:CoA ligase (ADP-forming) (EC 6.2.1.5), encoded by BCPNCO_19940 and BCPNCO_19945.

Genes: BCPNCO_05145, BCPNCO_05135, BCPNCO_19940, BCPNCO_19945, BCPNCO_01520, BCPNCO_08550, BCPNCO_05140, BCPNCO_00580, BCPNCO_05410, BCPNCO_12570, BCPNCO_12575